Glycerolipid metabolism in Gardnerella vaginalis
Subsystem of 2702.333 (emmamglass/Gardnerella_Pangenome), a genome-scale metabolic model of Gardnerella vaginalis. It holds 5 reactions and 8 genes.
The model file names no subsystems; reactions are grouped by the subsystem or pathway that their identifiers have in BiGG, VMH, KEGG or MetaCyc, so a group may be only a fragment of its pathway.
Gene identifiers with a prefix, such as clj:CLJU_c08770, appear to be sequence matches in KEGG and can belong to other species.

- Phosphatidylglycerol + Diglucosyl-diacylglycerol <=> Glycerophosphoglycoglycerolipid + 1,2-Diacyl-sn-glycerol in the cytosol. Phosphatidylglycerol:Membrane-Derived-Oligosaccharide-D-Glucose Glycerophosphotransferase (EC 2.7.8.20), encoded by clj:CLJU_c08770.
- UDP-glucose + 1,2-Diacyl-sn-glycerol <=> Glcbeta1->3acyl2Gro + UDP in the cytosol. UDPglucose:1,2-diacylglycerol 3-D-glucosyltransferase (EC 2.4.1.157, 2.4.1.336), encoded by gva:HMPREF0424_1138.
- ATP + 1,2-Diacyl-sn-glycerol <=> ADP + H+ + 1,2-diacyl-sn-glycerol 3-phosphate in the cytosol. ATP:1,2-diacylglycerol 3-phosphotransferase (EC 2.7.1.107), encoded by apr:Apre_0330 or bado:BBMN23_0398.
- CoA + 2 H+ + 1,2-diacyl-sn-glycerol 3-phosphate <=> 1-Acyl-sn-glycerol 3-phosphate + Acyl-CoA in the cytosol. Acyl-Coa:1-Acyl-Sn-Glycerol-3-Phosphate 2-O-Acyltransferase (EC 2.3.1.51), encoded by aey:CDG81_06980 or gva:HMPREF0424_0688.
- Glycerol-3-phosphate + H2O => Glycerol + Phosphate in the cytosol. Sn-Glycerol-3-Phosphate Phosphohydrolase (EC 3.1.3.21), encoded by gom:D7316_01316 or gva:HMPREF0424_0678.

Genes: clj:CLJU_c08770, gom:D7316_01316, gva:HMPREF0424_0678, gva:HMPREF0424_1138, aey:CDG81_06980, gva:HMPREF0424_0688, apr:Apre_0330, bado:BBMN23_0398